Microbial metabolism in diverse environments - Micromonospora sp. HM134 (part 2 of 2)
KEGG pathway mich01120
Organism: Micromonospora sp. HM134 (Prokaryotes > Bacteria > Actinomycetota > Micromonospora)
Projected from a reference pathway through KEGG orthologs, so not all of it need apply to this organism.

Further reactions:
* 5-Aminolevulinate <=> Porphobilinogen. 2 5-Aminolevulinate <=> Porphobilinogen + 2 H2O (R00036, EC 4.2.1.24). Catalysed by porphobilinogen synthase: hemB (FJK98_29435).
* Porphobilinogen <=> Hydroxymethylbilane. 4 Porphobilinogen + H2O <=> Hydroxymethylbilane + 4 Ammonia (R00084, EC 2.5.1.61). Catalysed by hydroxymethylbilane synthase: hemC (FJK98_29445).
* Hydroxymethylbilane <=> Uroporphyrinogen III. Hydroxymethylbilane <=> Uroporphyrinogen III + H2O (R03165, EC 4.2.1.75). Catalysed by uroporphyrinogen-III synthase: FJK98_28610; uroporphyrinogen III methyltransferase / synthase: FJK98_29440.
* Uroporphyrinogen III <=> Precorrin 2. 2 S-Adenosyl-L-methionine + Uroporphyrinogen III <=> 2 S-Adenosyl-L-homocysteine + Precorrin 2 (R03194, EC 2.1.1.107). Catalysed by uroporphyrin-III C-methyltransferase / precorrin-2 dehydrogenase / sirohydrochlorin ferrochelatase: cobA (FJK98_26230); uroporphyrinogen III methyltransferase / synthase: FJK98_29440.
* Precorrin 2 <=> Sirohydrochlorin. Precorrin 2 + NAD+ <=> Sirohydrochlorin + NADH + H+ (R03947, EC 1.3.1.76). Catalysed by uroporphyrin-III C-methyltransferase / precorrin-2 dehydrogenase / sirohydrochlorin ferrochelatase: cobA.
* Isocitrate <=> Glyoxylate. Isocitrate <=> Succinate + Glyoxylate (R00479, EC 4.1.3.1). Catalysed by isocitrate/methylisocitrate lyase: aceA (FJK98_13710).
* 3-Phospho-D-glycerate <=> 3-Phosphonooxypyruvate. 3-Phospho-D-glycerate + NAD+ <=> 3-Phosphonooxypyruvate + NADH + H+ (R01513, EC 1.1.1.95). Catalysed by D-3-phosphoglycerate dehydrogenase / 2-oxoglutarate reductase: FJK98_06895.
* D-Fructose 6-phosphate <=> D-Erythrose 4-phosphate. D-Fructose 6-phosphate + Orthophosphate <=> Acetyl phosphate + D-Erythrose 4-phosphate + H2O (R00761, EC 4.1.2.22). Catalysed by xylulose-5-phosphate/fructose-6-phosphate phosphoketolase: FJK98_08880.
* D-Fructose 6-phosphate <=> D-Fructose 1,6-bisphosphate. Diphosphate + D-Fructose 6-phosphate <=> Orthophosphate + D-Fructose 1,6-bisphosphate (R00764, EC 2.7.1.90). Catalysed by ATP-dependent phosphofructokinase / diphosphate-dependent phosphofructokinase: FJK98_24060.
* D-Ribose 5-phosphate <=> 5-Phospho-alpha-D-ribose 1-diphosphate. ATP + D-Ribose 5-phosphate <=> AMP + 5-Phospho-alpha-D-ribose 1-diphosphate (R01049, EC 2.7.6.1). Catalysed by ribose-phosphate pyrophosphokinase: FJK98_04080, FJK98_27515.
* L-Serine <=> O-Acetyl-L-serine. L-Serine + Acetyl-CoA <=> O-Acetyl-L-serine + CoA (R00586, EC 2.3.1.30). Catalysed by serine O-acetyltransferase: FJK98_04655.
* Hydrogen sulfide + O-Acetyl-L-serine <=> Acetate + L-Cysteine. O-Acetyl-L-serine + Hydrogen sulfide <=> L-Cysteine + Acetate (R00897, EC 2.5.1.47). Catalysed by cysteine synthase: FJK98_01685, FJK98_04645, cysK (FJK98_14165).
* L-Serine <=> 5,10-Methylenetetrahydromethanopterin. L-Serine + 5,6,7,8-Tetrahydromethanopterin <=> 5,10-Methylenetetrahydromethanopterin + Glycine + H2O (R09099, EC 2.1.2.1). Catalysed by glycine hydroxymethyltransferase: FJK98_16520.
* 2-Phospho-D-glycerate <=> 3-Phospho-D-glycerate (R01518, EC 5.4.2.11). Catalysed by 2,3-bisphosphoglycerate-dependent phosphoglycerate mutase: FJK98_29550.
* alpha-D-Glucose 6-phosphate <=> beta-D-Fructose 6-phosphate (R02740, EC 5.3.1.9). Catalysed by glucose-6-phosphate isomerase: FJK98_15855; glucose/mannose-6-phosphate isomerase: FJK98_05195.
* Homogentisate <=> 4-Maleylacetoacetate. Homogentisate + Oxygen <=> 4-Maleylacetoacetate (R02519, EC 1.13.11.5). Catalysed by homogentisate 1,2-dioxygenase: FJK98_30295.
* Maleylpyruvate <=> 3-Fumarylpyruvate (R03868, EC 5.2.1.4). Catalysed by maleylpyruvate isomerase: FJK98_23140.
* 4-Hydroxybenzoate <=> Phenol. 4-Hydroxybenzoate <=> Phenol + CO2 (R01238, EC 4.1.1.61). Catalysed by flavin prenyltransferase: FJK98_01665.
* 3,4-Dihydroxybenzoate <=> 3-Carboxy-cis,cis-muconate. 3,4-Dihydroxybenzoate + Oxygen <=> 3-Carboxy-cis,cis-muconate (R01631, EC 1.13.11.3). Catalysed by protocatechuate 3,4-dioxygenase, alpha subunit: pcaG (FJK98_20610); protocatechuate 3,4-dioxygenase, beta subunit: pcaH (FJK98_20615).
* 3,4-Dihydroxybenzoate <=> 4-Carboxy-2-hydroxymuconate semialdehyde. 3,4-Dihydroxybenzoate + Oxygen <=> 4-Carboxy-2-hydroxymuconate semialdehyde (R01632, EC 1.13.11.8). Catalysed by protocatechuate 4,5-dioxygenase, beta chain: FJK98_18050.
* Formate <=> CO2. Formate + NAD+ <=> H+ + CO2 + NADH (R00519, EC 1.17.1.9). Catalysed by formate dehydrogenase major subunit: FJK98_17480, FJK98_17485; formate dehydrogenase iron-sulfur subunit: FJK98_17490.
* 4-Hydroxybenzoate <=> 3,4-Dihydroxybenzoate. 4-Hydroxybenzoate + Oxygen + NADPH + H+ <=> 3,4-Dihydroxybenzoate + NADP+ + H2O (R01298, EC 1.14.13.2). Catalysed by p-hydroxybenzoate 3-monooxygenase: FJK98_20630.
* 2,3-Dihydroxybenzoate <=> 3-Carboxy-2-hydroxymuconate semialdehyde. 2,3-Dihydroxybenzoate + Oxygen <=> 3-Carboxy-2-hydroxymuconate semialdehyde (R01507, EC 1.13.11.14). Catalysed by 2,3-dihydroxy-p-cumate/2,3-dihydroxybenzoate 3,4-dioxygenase: FJK98_14425.
* Formaldehyde <=> Formate. Formaldehyde + NAD+ + H2O <=> Formate + NADH + H+ (R00604, EC 1.2.1.46). Catalysed by glutathione-independent formaldehyde dehydrogenase: FJK98_02640.
* D-Gluconic acid <=> 6-Phospho-D-gluconate. ATP + D-Gluconic acid <=> ADP + 6-Phospho-D-gluconate (R01737, EC 2.7.1.12). Catalysed by gluconokinase: FJK98_05595, FJK98_22460.
* 2-Dehydro-3-deoxy-D-gluconate <=> (4S)-4,6-Dihydroxy-2,5-dioxohexanoate. 2-Dehydro-3-deoxy-D-gluconate + NAD+ <=> (4S)-4,6-Dihydroxy-2,5-dioxohexanoate + NADH + H+ (R01542, EC 1.1.1.127). Catalysed by 2-dehydro-3-deoxy-D-gluconate 5-dehydrogenase: FJK98_14910.
* L-Aspartate 4-semialdehyde <=> (2S,4S)-4-Hydroxy-2,3,4,5-tetrahydrodipicolinate. L-Aspartate 4-semialdehyde + Pyruvate <=> (2S,4S)-4-Hydroxy-2,3,4,5-tetrahydrodipicolinate + H2O (R10147, EC 4.3.3.7). Catalysed by 4-hydroxy-tetrahydrodipicolinate synthase: dapA (FJK98_07880).
* L-2,4-Diaminobutanoate <=> 1,3-Diaminopropane. L-2,4-Diaminobutanoate <=> 1,3-Diaminopropane + CO2 (R07650, EC 4.1.1.86). Catalysed by L-2,4-diaminobutyrate decarboxylase: FJK98_18285.
* 3-Oxopimeloyl-CoA <=> Glutaryl-CoA. 3-Oxopimeloyl-CoA + CoA <=> Glutaryl-CoA + Acetyl-CoA (R05586, EC 2.3.1.16). Catalysed by acetyl-CoA acyltransferase: FJK98_08480, FJK98_32310.
* Urea <=> HCO3- + Ammonia. Urea + 2 H2O <=> HCO3- + 2 Ammonia (R13420, EC 3.5.1.5). Catalysed by urease subunit alpha: FJK98_18765; urease subunit beta: FJK98_18770; urease subunit gamma: FJK98_18775.
* Ammonia <=> L-Glutamine. ATP + L-Glutamate + Ammonia <=> ADP + Orthophosphate + L-Glutamine (R00253, EC 6.3.1.2). Catalysed by glutamine synthetase: FJK98_07670, glnA (FJK98_24460), glnA (FJK98_24530).
* Acrylic acid <=> Propenoyl-CoA. Acetyl-CoA + Acrylic acid <=> Acetate + Propenoyl-CoA (R05509, EC 2.8.3.12). Catalysed by glutaconate CoA-transferase, subunit A: FJK98_20625; glutaconate CoA-transferase, subunit B: FJK98_20620.
* Acrylic acid <=> Acrylamide. Acrylic acid + Ammonia <=> Acrylamide + H2O (R05551, EC 3.5.1.4). Catalysed by amidase: FJK98_04930, FJK98_14960.
* 3'-Phosphoadenylyl sulfate <=> Adenylyl sulfate. 3'-Phosphoadenylyl sulfate + H2O <=> Adenylyl sulfate + Orthophosphate (R00508, EC 3.1.3.7). Catalysed by 3'(2'), 5'-bisphosphate nucleotidase: FJK98_04095, FJK98_14595; bifunctional oligoribonuclease and PAP phosphatase NrnA: FJK98_07780.
* O-Succinyl-L-homoserine + Hydrogen sulfide <=> L-Homocysteine + Succinate (R01288, EC 2.5.1.48). Catalysed by cystathionine gamma-synthase: FJK98_04925.
* Methanethiol <=> Hydrogen sulfide. Methanethiol + Oxygen + H2O <=> Hydrogen sulfide + Formaldehyde + Hydrogen peroxide (R01851, EC 1.8.3.4). Catalysed by methanethiol oxidase: FJK98_15880.
* Thiosulfate <=> Sulfite. Thiosulfate + Cyanide ion <=> Sulfite + Thiocyanate (R01931, EC 2.8.1.1). Catalysed by thiosulfate/3-mercaptopyruvate sulfurtransferase: FJK98_00235, FJK98_08255, FJK98_29750.
* D-Glucose 1-phosphate <=> UDP-glucose. UTP + D-Glucose 1-phosphate <=> Diphosphate + UDP-glucose (R00289, EC 2.7.7.9). Catalysed by UTP--glucose-1-phosphate uridylyltransferase: FJK98_03765.
* UDP-glucose <=> UDP-glucuronate. UDP-glucose + H2O + 2 NAD+ <=> UDP-glucuronate + 2 NADH + 2 H+ (R00286, EC 1.1.1.22). Catalysed by UDPglucose 6-dehydrogenase: FJK98_04990.
* Ethanol <=> Acetaldehyde. Ethanol + NADP+ <=> Acetaldehyde + NADPH + H+ (R00746, EC 1.1.1.2). Catalysed by alcohol dehydrogenase (NADP+): FJK98_11685.
* Ethanol <=> Acetaldehyde. Ethanol + NAD+ <=> Acetaldehyde + NADH + H+ (R00754, EC 1.1.1.1). Catalysed by acetaldehyde dehydrogenase / alcohol dehydrogenase: adhE; alcohol dehydrogenase, propanol-preferring: FJK98_17455.
* D-Fructose 1-phosphate <=> Glycerone phosphate. D-Fructose 1-phosphate <=> Glycerone phosphate + D-Glyceraldehyde (R02568, EC 4.1.2.13). Catalysed by fructose-bisphosphate aldolase, class II: fbaA.
* alpha-D-Glucose <=> beta-D-Glucose (R01602, EC 5.1.3.3). Catalysed by aldose 1-epimerase: FJK98_02855.
* beta-D-Glucose <=> D-Glucono-1,5-lactone. beta-D-Glucose + NAD+ <=> D-Glucono-1,5-lactone + NADH + H+ (R01520, EC 1.1.1.47). Catalysed by glucose 1-dehydrogenase: FJK98_10310.
* D-Glucono-1,5-lactone <=> D-Gluconic acid. D-Glucono-1,5-lactone + H2O <=> D-Gluconic acid (R01519, EC 3.1.1.17). Catalysed by gluconolactonase: FJK98_31340.
* beta-D-Glucose <=> D-Glucono-1,5-lactone. beta-D-Glucose + NADP+ <=> D-Glucono-1,5-lactone + NADPH + H+ (R01521, EC 1.1.1.47). Catalysed by glucose 1-dehydrogenase: FJK98_10310.
* beta-D-Glucose <=> beta-D-Glucose 6-phosphate. ATP + beta-D-Glucose <=> ADP + beta-D-Glucose 6-phosphate (R01600, EC 2.7.1.2). Catalysed by glucokinase: FJK98_07070, FJK98_24115, FJK98_30060.
* beta-D-Glucose <=> beta-D-Glucose 6-phosphate. Polyphosphate + beta-D-Glucose <=> Polyphosphate + beta-D-Glucose 6-phosphate (R02187, EC 2.7.1.63). Catalysed by polyphosphate glucokinase: FJK98_29360.
* alpha-D-Glucose <=> alpha-D-Glucose 6-phosphate. ATP + alpha-D-Glucose <=> ADP + alpha-D-Glucose 6-phosphate (R01786, EC 2.7.1.2). Catalysed by glucokinase: FJK98_07070, FJK98_24115, FJK98_30060.
* alpha-D-Glucose <=> alpha-D-Glucose 6-phosphate. Polyphosphate + alpha-D-Glucose <=> Polyphosphate + alpha-D-Glucose 6-phosphate (R02189, EC 2.7.1.63). Catalysed by polyphosphate glucokinase: FJK98_29360.
* D-Glucose 1-phosphate <=> alpha-D-Glucose 6-phosphate (R00959, EC 5.4.2.2). Catalysed by phosphoglucomutase: FJK98_09885.
* Butanal <=> Butanoyl-CoA. Butanal + CoA + NAD+ <=> Butanoyl-CoA + NADH + H+ (R01172, EC 1.2.1.10). Catalysed by acetaldehyde dehydrogenase / alcohol dehydrogenase: adhE.
* Butanoyl-CoA <=> Crotonoyl-CoA. Butanoyl-CoA + NAD+ <=> Crotonoyl-CoA + NADH + H+ (R01171, EC 1.3.1.44). Catalysed by enoyl-[acyl-carrier protein] reductase / trans-2-enoyl-CoA reductase (NAD+): fabV (FJK98_03885).
* myo-Inositol <=> 2,4,6/3,5-Pentahydroxycyclohexanone. myo-Inositol + NAD+ <=> 2,4,6/3,5-Pentahydroxycyclohexanone + NADH + H+ (R01183, EC 1.1.1.18). Catalysed by myo-inositol 2-dehydrogenase / D-chiro-inositol 1-dehydrogenase: FJK98_19705.
* Cholesterol <=> Cholest-4-en-3-one. Cholesterol + Oxygen <=> Cholest-4-en-3-one + Hydrogen peroxide (R01459, EC 1.1.3.6). Catalysed by cholesterol oxidase: FJK98_28385.
* D-Glucuronate <=> D-Fructuronate (R01482, EC 5.3.1.12). Catalysed by glucuronate isomerase: uxaC.
* Pyridoxine <=> Pyridoxal. Pyridoxine + NADP+ <=> Pyridoxal + NADPH + H+ (R01708, EC 1.1.1.65). Catalysed by pyridoxine 4-dehydrogenase: FJK98_09440, FJK98_15440, FJK98_16225, FJK98_23425.
* Pyridoxamine <=> Pyridoxal. Pyridoxamine + H2O + Oxygen <=> Pyridoxal + Ammonia + Hydrogen peroxide (R01710, EC 1.4.3.5). Catalysed by pyridoxamine 5'-phosphate oxidase: pdxH (FJK98_02845).
* Pyridoxine <=> Pyridoxal. Pyridoxine + Oxygen <=> Pyridoxal + Hydrogen peroxide (R01711, EC 1.4.3.5). Catalysed by pyridoxamine 5'-phosphate oxidase: pdxH.
* L-Homoserine <=> O-Phospho-L-homoserine. ATP + L-Homoserine <=> ADP + O-Phospho-L-homoserine (R01771, EC 2.7.1.39). Catalysed by homoserine kinase: FJK98_26975.
* O-Phospho-L-homoserine <=> L-Threonine. O-Phospho-L-homoserine + H2O <=> L-Threonine + Orthophosphate (R01466, EC 4.2.3.1). Catalysed by threonine synthase: FJK98_05830, FJK98_27000, FJK98_29935.
* L-Threonine <=> Glycine. L-Threonine <=> Glycine + Acetaldehyde (R00751, EC 4.1.2.48). Catalysed by threonine aldolase: FJK98_23980.
* L-Homoserine <=> L-Aspartate 4-semialdehyde. L-Homoserine + NAD+ <=> L-Aspartate 4-semialdehyde + NADH + H+ (R01773, EC 1.1.1.3). Catalysed by homoserine dehydrogenase: FJK98_27005.
* L-Homoserine <=> L-Aspartate 4-semialdehyde. L-Homoserine + NADP+ <=> L-Aspartate 4-semialdehyde + NADPH + H+ (R01775, EC 1.1.1.3). Catalysed by homoserine dehydrogenase: FJK98_27005.
* Pectin <=> Pectate. Pectin + n H2O <=> n Methanol + Pectate (R02362, EC 3.1.1.11). Catalysed by pectinesterase: FJK98_18210.
* Pectate <=> 4-(4-Deoxy-alpha-D-gluc-4-enuronosyl)-D-galacturonate. Pectate <=> 4-(4-Deoxy-alpha-D-gluc-4-enuronosyl)-D-galacturonate + Pectate (R02361, EC 4.2.2.2). Catalysed by pectate lyase: FJK98_07560, FJK98_08165, FJK98_16020; pectate lyase: FJK98_11990, FJK98_32390.
* D-Mannonate <=> D-Fructuronate. D-Mannonate + NAD+ <=> D-Fructuronate + NADH + H+ (R02454, EC 1.1.1.57). Catalysed by fructuronate reductase: FJK98_16030.
* epsilon-Caprolactone <=> 6-Hydroxyhexanoic acid. epsilon-Caprolactone + H2O <=> 6-Hydroxyhexanoic acid (R03751, EC 3.1.1.17). Catalysed by gluconolactonase: FJK98_31340.
* N-Succinyl-LL-2,6-diaminoheptanedioate <=> LL-2,6-Diaminoheptanedioate. N-Succinyl-LL-2,6-diaminoheptanedioate + H2O <=> Succinate + LL-2,6-Diaminoheptanedioate (R02734, EC 3.5.1.18). Catalysed by succinyl-diaminopimelate desuccinylase: FJK98_27855.
* LL-2,6-Diaminoheptanedioate <=> meso-2,6-Diaminoheptanedioate (R02735, EC 5.1.1.7). Catalysed by diaminopimelate epimerase: FJK98_08195.
* meso-2,6-Diaminoheptanedioate <=> L-Lysine. meso-2,6-Diaminoheptanedioate <=> L-Lysine + CO2 (R00451, EC 4.1.1.20). Catalysed by diaminopimelate decarboxylase: lysA (FJK98_27010).
* 2-Carboxy-2,5-dihydro-5-oxofuran-2-acetate <=> 3-Carboxy-cis,cis-muconate (R03307, EC 5.5.1.2). Catalysed by 3-carboxy-cis,cis-muconate cycloisomerase: pcaB (FJK98_20605).
* 2-Carboxy-2,5-dihydro-5-oxofuran-2-acetate <=> 2-Oxo-2,3-dihydrofuran-5-acetate. 2-Carboxy-2,5-dihydro-5-oxofuran-2-acetate <=> 2-Oxo-2,3-dihydrofuran-5-acetate + CO2 (R03470, EC 4.1.1.44). Catalysed by 4-carboxymuconolactone decarboxylase: pcaC (FJK98_20595).
* D-Allose 6-phosphate <=> D-Allulose 6-phosphate (R09030, EC 5.3.1.6). Catalysed by ribose 5-phosphate isomerase B: FJK98_26125.
* 3-Hydroxy-3-(4-methylpent-3-en-1-yl)glutaryl-CoA <=> 7-Methyl-3-oxo-6-octenoyl-CoA. 3-Hydroxy-3-(4-methylpent-3-en-1-yl)glutaryl-CoA <=> 7-Methyl-3-oxo-6-octenoyl-CoA + Acetate (R08090, EC 4.1.3.4). Catalysed by hydroxymethylglutaryl-CoA lyase: FJK98_00270, FJK98_11835.
* 7-Methyl-3-oxo-6-octenoyl-CoA <=> 5-Methylhex-4-enoyl-CoA + Acetyl-CoA. 7-Methyl-3-oxo-6-octenoyl-CoA + CoA <=> 5-Methylhex-4-enoyl-CoA + Acetyl-CoA (R08091, EC 2.3.1.16). Catalysed by acetyl-CoA acyltransferase: FJK98_08480, FJK98_32310.
* (2E)-5-Methylhexa-2,4-dienoyl-CoA <=> 3-Hydroxy-5-methylhex-4-enoyl-CoA. (2E)-5-Methylhexa-2,4-dienoyl-CoA + H2O <=> 3-Hydroxy-5-methylhex-4-enoyl-CoA (R08093, EC 4.2.1.17). Catalysed by enoyl-CoA hydratase: FJK98_06650.
* 5-Methyl-3-oxo-4-hexenoyl-CoA <=> 3-Methylcrotonyl-CoA. 5-Methyl-3-oxo-4-hexenoyl-CoA + CoA <=> 3-Methylcrotonyl-CoA + Acetyl-CoA (R08095, EC 2.3.1.16). Catalysed by acetyl-CoA acyltransferase: FJK98_08480, FJK98_32310.
* 4-Hydroxyphenylglyoxylate <=> 4-Hydroxybenzaldehyde. 4-Hydroxyphenylglyoxylate <=> 4-Hydroxybenzaldehyde + CO2 (R02672, EC 4.1.1.7). Catalysed by benzoylformate decarboxylase: FJK98_05365.
* O-Phospho-L-serine <=> 3-Phosphonooxypyruvate. O-Phospho-L-serine + 2-Oxoglutarate <=> 3-Phosphonooxypyruvate + L-Glutamate (R04173, EC 2.6.1.52). Catalysed by phosphoserine aminotransferase: FJK98_02835.
* 2,3,4,5-Tetrahydrodipicolinate <=> (2S,4S)-4-Hydroxy-2,3,4,5-tetrahydrodipicolinate. 2,3,4,5-Tetrahydrodipicolinate + NAD+ + H2O <=> (2S,4S)-4-Hydroxy-2,3,4,5-tetrahydrodipicolinate + NADH + H+ (R04198, EC 1.17.1.8). Catalysed by 4-hydroxy-tetrahydrodipicolinate reductase: FJK98_07835.
* 2,3,4,5-Tetrahydrodipicolinate <=> (2S,4S)-4-Hydroxy-2,3,4,5-tetrahydrodipicolinate. 2,3,4,5-Tetrahydrodipicolinate + NADP+ + H2O <=> (2S,4S)-4-Hydroxy-2,3,4,5-tetrahydrodipicolinate + NADPH + H+ (R04199, EC 1.17.1.8). Catalysed by 4-hydroxy-tetrahydrodipicolinate reductase: FJK98_07835.
* Protoanemonin <=> cis-Acetylacrylate. Protoanemonin + H2O <=> cis-Acetylacrylate (R05510, EC 3.1.1.45). Catalysed by carboxymethylenebutenolidase: FJK98_04800, FJK98_20260.
* 2,3,4,5-Tetrahydrodipicolinate <=> N-Succinyl-2-L-amino-6-oxoheptanedioate. Succinyl-CoA + 2,3,4,5-Tetrahydrodipicolinate + H2O <=> CoA + N-Succinyl-2-L-amino-6-oxoheptanedioate (R04365, EC 2.3.1.117). Catalysed by 2,3,4,5-tetrahydropyridine-2,6-dicarboxylate N-succinyltransferase: dapD (FJK98_27860).
* N-Succinyl-LL-2,6-diaminoheptanedioate <=> N-Succinyl-2-L-amino-6-oxoheptanedioate. N-Succinyl-LL-2,6-diaminoheptanedioate + 2-Oxoglutarate <=> N-Succinyl-2-L-amino-6-oxoheptanedioate + L-Glutamate (R04475, EC 2.6.1.17). Catalysed by acetylornithine/N-succinyldiaminopimelate aminotransferase: FJK98_11160; N-succinyldiaminopimelate aminotransferase: FJK98_28550.
* cis-4-Carboxymethylenebut-2-en-4-olide <=> 2-Maleylacetate. cis-4-Carboxymethylenebut-2-en-4-olide + H2O <=> 2-Maleylacetate (R03893, EC 3.1.1.45). Catalysed by carboxymethylenebutenolidase: FJK98_04800, FJK98_20260.
* 1,2-Dichloroethane <=> 2-Chloroethanol. 1,2-Dichloroethane + H2O <=> 2-Chloroethanol + Hydrochloric acid (R05284, EC 3.8.1.5). Catalysed by haloalkane dehalogenase: FJK98_14015.
* Chloroacetaldehyde <=> Chloroacetic acid. Chloroacetaldehyde + NAD+ + H2O <=> Chloroacetic acid + NADH + H+ (R05286, EC 1.2.1.3). Catalysed by aldehyde dehydrogenase (NAD+): FJK98_04315.
* Chloroacetic acid <=> Glycolate. Chloroacetic acid + H2O <=> Glycolate + Hydrochloric acid (R05287, EC 3.8.1.3). Catalysed by haloacetate dehalogenase: FJK98_11690.
* trans-1,3-Dichloropropene <=> trans-3-Chloro-2-propene-1-ol. trans-1,3-Dichloropropene + H2O <=> trans-3-Chloro-2-propene-1-ol + Hydrochloric acid (R05367, EC 3.8.1.5). Catalysed by haloalkane dehalogenase: FJK98_14015.
* trans-3-Chloro-2-propene-1-ol <=> trans-3-Chloroallyl aldehyde. trans-3-Chloro-2-propene-1-ol + NAD+ <=> trans-3-Chloroallyl aldehyde + NADH + H+ (R05233, EC 1.1.1.1). Catalysed by acetaldehyde dehydrogenase / alcohol dehydrogenase: adhE; alcohol dehydrogenase, propanol-preferring: FJK98_17455.
* trans-3-Chloroallyl aldehyde <=> trans-3-Chloroacrylic acid. trans-3-Chloroallyl aldehyde + H2O <=> trans-3-Chloroacrylic acid + 2 H+ (R05237, EC 1.2.1.3). Catalysed by aldehyde dehydrogenase (NAD+): FJK98_04315.
* cis-1,3-Dichloropropene <=> cis-3-Chloro-2-propene-1-ol. cis-1,3-Dichloropropene + H2O <=> cis-3-Chloro-2-propene-1-ol + Hydrochloric acid (R05368, EC 3.8.1.5). Catalysed by haloalkane dehalogenase: FJK98_14015.
* cis-3-Chloro-2-propene-1-ol <=> cis-3-Chloroallyl aldehyde. cis-3-Chloro-2-propene-1-ol + NAD+ <=> cis-3-Chloroallyl aldehyde + NADH + H+ (R05234, EC 1.1.1.1). Catalysed by acetaldehyde dehydrogenase / alcohol dehydrogenase: adhE; alcohol dehydrogenase, propanol-preferring: FJK98_17455.
* cis-3-Chloroallyl aldehyde <=> cis-3-Chloroacrylic acid. cis-3-Chloroallyl aldehyde + H2O <=> cis-3-Chloroacrylic acid + 2 H+ (R05238, EC 1.2.1.3). Catalysed by aldehyde dehydrogenase (NAD+): FJK98_04315.
* 1,3,4,6-Tetrachloro-1,4-cyclohexadiene <=> 2,4,5-Trichloro-2,5-cyclohexadiene-1-ol. 1,3,4,6-Tetrachloro-1,4-cyclohexadiene + H2O <=> 2,4,5-Trichloro-2,5-cyclohexadiene-1-ol + Hydrochloric acid (R05369, EC 3.8.1.5). Catalysed by haloalkane dehalogenase: FJK98_14015.
* 2,4,5-Trichloro-2,5-cyclohexadiene-1-ol <=> 2,5-Dichloro-2,5-cyclohexadiene-1,4-diol. 2,4,5-Trichloro-2,5-cyclohexadiene-1-ol + H2O <=> 2,5-Dichloro-2,5-cyclohexadiene-1,4-diol + Hydrochloric acid (R05370, EC 3.8.1.5). Catalysed by haloalkane dehalogenase: FJK98_14015.
* Hydroxylaminobenzene <=> 2-Aminophenol. 2-Aminophenol <=> Hydroxylaminobenzene (R05383, EC 5.4.4.1). Catalysed by (hydroxyamino)benzene mutase: FJK98_28945.
* 2-Hydroxy-6-oxoocta-2,4,7-trienoate <=> 2-Hydroxy-2,4-pentadienoate + Acrylic acid. 2-Hydroxy-6-oxoocta-2,4,7-trienoate + H2O <=> 2-Hydroxy-2,4-pentadienoate + Acrylic acid (R05362, EC 3.7.1.9). Catalysed by 2-hydroxymuconate-semialdehyde hydrolase: FJK98_21300.
* Phenylacetaldehyde <=> Phenylacetic acid. Phenylacetaldehyde + NAD+ + H2O <=> Phenylacetic acid + NADH + H+ (R02536, EC 1.2.1.39). Catalysed by phenylacetaldehyde dehydrogenase: FJK98_03890.
* Benzoylacetyl-CoA <=> Benzoyl-CoA. Benzoylacetyl-CoA + CoA <=> Benzoyl-CoA + Acetyl-CoA (R05506, EC 2.3.1.16). Catalysed by acetyl-CoA acyltransferase: FJK98_08480, FJK98_32310.
* Phenylpropanoate <=> cis-3-(Carboxy-ethyl)-3,5-cyclo-hexadiene-1,2-diol. Phenylpropanoate + Oxygen + NADH + H+ <=> cis-3-(Carboxy-ethyl)-3,5-cyclo-hexadiene-1,2-diol + NAD+ (R06782, EC 1.14.12.19). Catalysed by 3-phenylpropionate/trans-cinnamate dioxygenase ferredoxin component: FJK98_22990.
* cis-2-Chloro-4-carboxymethylenebut-2-en-1,4-olide <=> 2-Chloromaleylacetate. cis-2-Chloro-4-carboxymethylenebut-2-en-1,4-olide + H2O <=> 2-Chloromaleylacetate (R05511, EC 3.1.1.45). Catalysed by carboxymethylenebutenolidase: FJK98_04800, FJK98_20260.
* trans-4-Carboxymethylenebut-2-en-4-olide <=> 2-Maleylacetate. trans-4-Carboxymethylenebut-2-en-4-olide + H2O <=> 2-Maleylacetate (R06838, EC 3.1.1.45). Catalysed by carboxymethylenebutenolidase: FJK98_04800, FJK98_20260.
* Urea-1-carboxylate <=> CO2. Urea-1-carboxylate + H2O <=> 2 CO2 + 2 Ammonia (R00005, EC 3.5.1.54). Catalysed by allophanate hydrolase: atzF (FJK98_13835).
* Biuret <=> Urea-1-carboxylate. Biuret + H2O <=> Urea-1-carboxylate + Ammonia (R05563, EC 3.5.1.84). Catalysed by biuret amidohydrolase: FJK98_13840.
* D-Mannonate <=> 2-Dehydro-3-deoxy-D-gluconate. D-Mannonate <=> 2-Dehydro-3-deoxy-D-gluconate + H2O (R05606, EC 4.2.1.8). Catalysed by mannonate dehydratase: FJK98_15235.
* 2,5-Dichloro-carboxymethylenebut-2-en-4-olide <=> 2,5-Dichloro-4-oxohex-2-enedioate. 2,5-Dichloro-carboxymethylenebut-2-en-4-olide + H2O <=> 2,5-Dichloro-4-oxohex-2-enedioate (R06835, EC 3.1.1.45). Catalysed by carboxymethylenebutenolidase: FJK98_04800, FJK98_20260.
* 1-Hydroxymethylnaphthalene <=> 1-Naphthaldehyde. 1-Hydroxymethylnaphthalene + NAD+ <=> 1-Naphthaldehyde + NADH + H+ (R06917, EC 1.1.1.1). Catalysed by acetaldehyde dehydrogenase / alcohol dehydrogenase: adhE; alcohol dehydrogenase, propanol-preferring: FJK98_17455.
* (2-Naphthyl)methanol <=> 2-Naphthaldehyde. (2-Naphthyl)methanol + NAD+ <=> 2-Naphthaldehyde + NADH + H+ (R06927, EC 1.1.1.1). Catalysed by acetaldehyde dehydrogenase / alcohol dehydrogenase: adhE; alcohol dehydrogenase, propanol-preferring: FJK98_17455.
* 2-Phenylacetamide <=> Phenylacetic acid. 2-Phenylacetamide + H2O <=> Phenylacetic acid + Ammonia (R02540, EC 3.5.1.4). Catalysed by amidase: FJK98_04930, FJK98_14960.
* alpha-Oxo-benzeneacetic acid <=> Benzaldehyde. alpha-Oxo-benzeneacetic acid <=> Benzaldehyde + CO2 (R01764, EC 4.1.1.7). Catalysed by benzoylformate decarboxylase: FJK98_05365.
* beta-1,2,3,4,5,6-Hexachlorocyclohexane <=> beta-2,3,4,5,6-Pentachlorocyclohexanol. beta-1,2,3,4,5,6-Hexachlorocyclohexane + H2O <=> beta-2,3,4,5,6-Pentachlorocyclohexanol + Hydrochloric acid (R07669, EC 3.8.1.5). Catalysed by haloalkane dehalogenase: FJK98_14015.
* beta-2,3,4,5,6-Pentachlorocyclohexanol <=> beta-2,3,5,6-Tetrachloro-1,4-cyclohexanediol. beta-2,3,4,5,6-Pentachlorocyclohexanol + H2O <=> beta-2,3,5,6-Tetrachloro-1,4-cyclohexanediol + Hydrochloric acid (R07670, EC 3.8.1.5). Catalysed by haloalkane dehalogenase: FJK98_14015.
* Thiobenzamide <=> Thiobenzamide S-oxide. Thiobenzamide + Oxygen + NADPH + H+ <=> Thiobenzamide S-oxide + NADP+ + H2O (R07836, EC 1.14.13.-). Catalysed by monooxygenase: FJK98_17400.
* Thiobenzamide S-oxide <=> Thiobenzamide S,S-dioxide. Thiobenzamide S-oxide + NADPH + H+ + Oxygen <=> Thiobenzamide S,S-dioxide + NADP+ + H2O (R07837, EC 1.14.13.-). Catalysed by monooxygenase: FJK98_17400.
* Benzamide <=> Benzoate. Benzamide + H2O <=> Benzoate + Ammonia (R05590, EC 3.5.1.4). Catalysed by amidase: FJK98_04930, FJK98_14960.
* Trinitrotoluene <=> 4-Hydroxylamino-2,6-dinitrotoluene. Trinitrotoluene + 2 NADPH + 2 H+ <=> 4-Hydroxylamino-2,6-dinitrotoluene + 2 NADP+ + H2O (R08014, EC 1.-.-.-). Catalysed by N-ethylmaleimide reductase: FJK98_14520.
* Trinitrotoluene <=> 4-Hydroxylamino-2,6-dinitrotoluene. Trinitrotoluene + 2 NADH + 2 H+ <=> 4-Hydroxylamino-2,6-dinitrotoluene + 2 NAD+ + H2O (R08017, EC 1.-.-.-). Catalysed by N-ethylmaleimide reductase: FJK98_14520.
* Trinitrotoluene <=> 2-Hydroxylamino-4,6-dinitrotoluene. Trinitrotoluene + 2 NADH + 2 H+ <=> 2-Hydroxylamino-4,6-dinitrotoluene + 2 NAD+ + H2O (R08042, EC 1.-.-.-). Catalysed by N-ethylmaleimide reductase: FJK98_14520.
* 5-Fluoromuconolactone <=> 2-Maleylacetate. 5-Fluoromuconolactone + H2O <=> 2-Maleylacetate + Hydrofluoric acid (R08120, EC 3.1.1.45). Catalysed by carboxymethylenebutenolidase: FJK98_04800, FJK98_20260.
* 4-Fluoromuconolactone <=> 2-Maleylacetate. 4-Fluoromuconolactone + H2O <=> 2-Maleylacetate + Hydrofluoric acid (R08121, EC 3.1.1.45). Catalysed by carboxymethylenebutenolidase: FJK98_04800, FJK98_20260.
* L-Fucose <=> L-Fucono-1,5-lactone. L-Fucose + NAD+ <=> L-Fucono-1,5-lactone + NADH + H+ (R08926, EC 1.1.1.122). Catalysed by D-threo-aldose 1-dehydrogenase: FJK98_14920.
* L-Fucono-1,5-lactone <=> L-Fuconate. L-Fucono-1,5-lactone + H2O <=> L-Fuconate (R10689, EC 3.1.1.120). Catalysed by L-fucono-1,5-lactonase: FJK98_13415, FJK98_13580, FJK98_14915.
* L-Fuconate <=> 2-Dehydro-3-deoxy-L-fuconate. L-Fuconate <=> 2-Dehydro-3-deoxy-L-fuconate + H2O (R03688, EC 4.2.1.68). Catalysed by L-fuconate dehydratase: FJK98_13420, FJK98_16035.
* 2,3,5-Trichlorodienelactone <=> 2,3,5-Trichloromaleylacetate. 2,3,5-Trichlorodienelactone + H2O <=> 2,3,5-Trichloromaleylacetate (R09136, EC 3.1.1.45). Catalysed by carboxymethylenebutenolidase: FJK98_04800, FJK98_20260.
* 3-Chloro-2-methyldienelactone <=> 3-Chloro-2-methylmaleylacetate. 3-Chloro-2-methyldienelactone + H2O <=> 3-Chloro-2-methylmaleylacetate (R09220, EC 3.1.1.45). Catalysed by carboxymethylenebutenolidase: FJK98_04800, FJK98_20260.
* 2-Chloro-5-methyl-cis-dienelactone <=> 2-Chloro-5-methylmaleylacetate. 2-Chloro-5-methyl-cis-dienelactone + H2O <=> 2-Chloro-5-methylmaleylacetate (R09222, EC 3.1.1.45). Catalysed by carboxymethylenebutenolidase: FJK98_04800, FJK98_20260.
* 3-O-Methylgallate <=> 2-Pyrone-4,6-dicarboxylate. 3-O-Methylgallate + Oxygen <=> 2-Pyrone-4,6-dicarboxylate + Methanol (R04280, EC 1.13.11.8). Catalysed by protocatechuate 4,5-dioxygenase, beta chain: FJK98_18050.
* Gallate <=> (1E)-4-Oxobut-1-ene-1,2,4-tricarboxylate. Gallate + Oxygen <=> (1E)-4-Oxobut-1-ene-1,2,4-tricarboxylate (R09565, EC 1.13.11.8). Catalysed by protocatechuate 4,5-dioxygenase, beta chain: FJK98_18050.
* 3-O-Methylgallate <=> 4-Carboxy-2-hydroxy-6-methoxy-6-oxohexa-2,4-dienoate. 3-O-Methylgallate + Oxygen <=> 4-Carboxy-2-hydroxy-6-methoxy-6-oxohexa-2,4-dienoate (R09272, EC 1.13.11.8). Catalysed by protocatechuate 4,5-dioxygenase, beta chain: FJK98_18050.
* 1D-chiro-Inositol <=> 1-Keto-D-chiro-inositol. 1D-chiro-Inositol + NAD+ <=> 1-Keto-D-chiro-inositol + NADH + H+ (R09951, EC 1.1.1.369). Catalysed by myo-inositol 2-dehydrogenase / D-chiro-inositol 1-dehydrogenase: FJK98_19705.
* Methanesulfonic acid <=> Sulfite. Methanesulfonic acid + Reduced FMN + Oxygen <=> FMN + Sulfite + H2O + Formaldehyde (R10206, EC 1.14.14.34, 1.14.14.5). Catalysed by FMN reductase: FJK98_11210; alkanesulfonate monooxygenase: FJK98_15900, FJK98_27795.
* 6-Aminohexanoate cyclic oligomer <=> [N-(6-Aminohexanoyl)]n. 6-Aminohexanoate cyclic oligomer + H2O <=> [N-(6-Aminohexanoyl)]n (R10978, EC 3.5.1.117). Catalysed by 6-aminohexanoate-oligomer endohydrolase: FJK98_13105.
* [N-(6-Aminohexanoyl)]n <=> N-(6-Aminohexanoyl)-6-aminohexanoate (R10979, EC 3.5.1.117). Catalysed by 6-aminohexanoate-oligomer endohydrolase: FJK98_13105.
* 3,24-Dioxocholest-4-en-26-oyl-CoA <=> 3-Oxochol-4-en-24-oyl-CoA. 3,24-Dioxocholest-4-en-26-oyl-CoA + CoA <=> 3-Oxochol-4-en-24-oyl-CoA + Propanoyl-CoA (R13467, EC 2.3.1.16). Catalysed by acetyl-CoA acyltransferase: FJK98_08480, FJK98_32310.
* 3,22-Dioxochol-4-en-24-oyl-CoA <=> 3-Oxopregnene-20-carboxyl-CoA. 3,22-Dioxochol-4-en-24-oyl-CoA + CoA <=> 3-Oxopregnene-20-carboxyl-CoA + Acetyl-CoA (R13471, EC 2.3.1.16). Catalysed by acetyl-CoA acyltransferase: FJK98_08480, FJK98_32310.
* 3-[(3aS,4S,5R,7aS)-5-Hydroxy-7a-methyl-1-oxooctahydro-1H-inden-4-yl]-3-oxopropanoyl-CoA <=> (3aS,4S,5R,7aS)-5-Hydroxy-7a-methyl-1-oxooctahydro-1H-indene-4-carboxyl-CoA + Acetyl-CoA. 3-[(3aS,4S,5R,7aS)-5-Hydroxy-7a-methyl-1-oxooctahydro-1H-inden-4-yl]-3-oxopropanoyl-CoA + CoA <=> (3aS,4S,5R,7aS)-5-Hydroxy-7a-methyl-1-oxooctahydro-1H-indene-4-carboxyl-CoA + Acetyl-CoA (R13479, EC 2.3.1.16). Catalysed by acetyl-CoA acyltransferase: FJK98_08480, FJK98_32310.
* 9-Carboxy-6-methyl-3,7-dioxononanoyl-CoA <=> 7-Carboxy-4-methyl-5-oxoheptanoyl-CoA. 9-Carboxy-6-methyl-3,7-dioxononanoyl-CoA + CoA <=> 7-Carboxy-4-methyl-5-oxoheptanoyl-CoA + Acetyl-CoA (R13483, EC 2.3.1.16). Catalysed by acetyl-CoA acyltransferase: FJK98_08480, FJK98_32310.

Other genes on the map:
* FJK98_29155: theronine dehydrogenase [K22969; EC 1.1.1.47]

Modules complete in this genome:
* Pentose phosphate pathway (Pentose phosphate cycle) (M00004)
* Pentose phosphate pathway, oxidative phase, glucose-6P => ribulose-5P (M00006)
* Pentose phosphate pathway, non-oxidative phase, fructose-6P => ribose-5P (M00007)
* Phosphate acetyltransferase-acetate kinase pathway, acetyl-CoA => acetate (M00579)
* CAM (Crassulacean acid metabolism), dark (M00168)

Related pathways:
* Glycolysis / Gluconeogenesis; Citrate cycle (TCA cycle); Pentose phosphate pathway; Fructose and mannose metabolism; Ascorbate and aldarate metabolism; Purine metabolism; Glycine, serine and threonine metabolism; Lysine biosynthesis; Lysine degradation; Tyrosine metabolism; Phenylalanine metabolism; Chlorocyclohexane and chlorobenzene degradation; Benzoate degradation; Fluorobenzoate degradation; Inositol phosphate metabolism; Pyruvate metabolism; Xylene degradation; Toluene degradation; Polycyclic aromatic hydrocarbon degradation; Chloroalkane and chloroalkene degradation; Naphthalene degradation; Aminobenzoate degradation; Glyoxylate and dicarboxylate metabolism; Nitrotoluene degradation; Styrene degradation; Methane metabolism; Carbon fixation by Calvin cycle; Other carbon fixation pathways; Vitamin B6 metabolism; Nicotinate and nicotinamide metabolism; Atrazine degradation; Pinene, camphor and geraniol degradation; Nitrogen metabolism; Sulfur metabolism; Caprolactam degradation; Steroid degradation
